Cardiolipin Biosynthesis CL(i-12:0/i-22:0/i-20:0/a-17:0) (SMP0054548, PW055456)

Organism: Homo sapiens
Category: Disease

Summary
Cardiolipin (CL) is an important component of the inner mitochondrial membrane where it constitutes about 20% of the total lipid composition. It is essential for the optimal function of numerous enzymes that are involved in mitochondrial energy metabolism. (Wikipedia) Cardiolipin biosynthesis occurs mainly in the mitochondria, but there also exists an alternative synthesis route for CDP-diacylglycerol that takes place in the endoplasmic reticulum. This second route may supplement this pathway. All membrane-localized enzymes are coloured dark green in the image. First, dihydroxyacetone phosphate (or glycerone phosphate) from glycolysis is used by the cytosolic enzyme glycerol-3-phosphate dehydrogenase [NAD(+)] to synthesize sn-glycerol 3-phosphate. Second, the mitochondrial outer membrane enzyme glycerol-3-phosphate acyltransferase esterifies an acyl-group to the sn-1 position of sn-glycerol 3-phosphate to form 1-acyl-sn-glycerol 3-phosphate (lysophosphatidic acid or LPA). Third, the enzyme 1-acyl-sn-glycerol-3-phosphate acyltransferase converts LPA into phosphatidic acid (PA or 1,2-diacyl-sn-glycerol 3-phosphate) by esterifying an acyl-group to the sn-2 position of the glycerol backbone. PA is then transferred to the inner mitochondrial membrane to continue cardiolipin synthesis. Fourth, magnesium-dependent phosphatidate cytidylyltransferase catalyzes the conversion of PA into CDP-diacylglycerol. Fifth, CDP-diacylglycerol--glycerol-3-phosphate 3-phosphatidyltransferase synthesizes phosphatidylglycerophosphate (PGP). Sixth, phosphatidylglycerophosphatase and protein-tyrosine phosphatase dephosphorylates PGP to form phosphatidylglycerol (PG). Last, cardiolipin synthase catalyzes the synthesis of cardiolipin by transferring a phosphatidyl group from a second CDP-diacylglycerol to PG. It requires a divalent metal cation cofactor. Newly synthesized cardiolipins undergo remodeling, a process carried out by the enzyme tafazzin. A mutated tafazzin gene disrupts this post-synthetic remodeling and causes Barth syndrome (BTHS), an X-linked human disease (PMID: 16973164). BTHS patients seem to lack acyl specificity and consequently, many potential cardiolipin species can exist (PMID: 16226238).

Reactions
1. NADH + Dihydroxyacetone phosphate + Hydrogen Ion => NAD + Glycerol 3-phosphate; catalyst: Glycerol-3-phosphate dehydrogenase [NAD(+)], cytoplasmic (GPD1)
2. Isododecanoyl-CoA + Glycerol 3-phosphate => Coenzyme A + LPA(i-12:0/0:0); catalyst: Glycerol-3-phosphate acyltransferase 1, mitochondrial (GPAM)
3. LPA(i-12:0/0:0) + Isodocosanoyl-CoA => Coenzyme A + PA(i-12:0/i-22:0); catalyst: 1-acyl-sn-glycerol-3-phosphate acyltransferase epsilon (AGPAT5)
4. PA(i-12:0/i-22:0) + Cytidine triphosphate => CDP-DG(i-12:0/i-22:0) + Pyrophosphate; catalyst: Phosphatidate cytidylyltransferase 2 (CDS2); EC 2.7.7.41
5. CDP-DG(i-12:0/i-22:0) + Glycerol 3-phosphate => Cytidine monophosphate + PGP(i-12:0/i-22:0); catalyst: CDP-diacylglycerol--glycerol-3-phosphate 3-phosphatidyltransferase, mitochondrial (PGS1); EC 2.7.8.5
6. Water + PGP(i-12:0/i-22:0) => PG(i-12:0/i-22:0) + Phosphate; catalyst: Phosphatidylglycerophosphatase and protein-tyrosine phosphatase 1 (PTPMT1)
7. PG(i-12:0/i-22:0) + CDP-DG(i-20:0/a-17:0) => Cytidine monophosphate + CL(i-12:0/i-22:0/i-20:0/a-17:0); catalyst: Cardiolipin synthase (CRLS1)

Linked pathways
Glycolysis via Dihydroxyacetone phosphate

Proteins
Phosphatidate cytidylyltransferase 2 (CDS2, O95674); Cardiolipin synthase (CRLS1, Q9UJA2); CDP-diacylglycerol--glycerol-3-phosphate 3-phosphatidyltransferase, mitochondrial (PGS1, Q32NB8); Glycerol-3-phosphate acyltransferase 1, mitochondrial (GPAM, Q9HCL2); Glycerol-3-phosphate dehydrogenase [NAD(+)], cytoplasmic (GPD1, P21695); Phosphatidylglycerophosphatase and protein-tyrosine phosphatase 1 (PTPMT1, Q8WUK0); 1-acyl-sn-glycerol-3-phosphate acyltransferase epsilon (AGPAT5, Q9NUQ2)

Metabolites
CDP-DG(i-12:0/i-22:0); CDP-DG(i-20:0/a-17:0); CL(i-12:0/i-22:0/i-20:0/a-17:0); Coenzyme A; Cytidine monophosphate; Cytidine triphosphate; Dihydroxyacetone phosphate; Glycerol 3-phosphate; Hydrogen Ion; Isodocosanoyl-CoA; Isododecanoyl-CoA; LPA(i-12:0/0:0); NAD; NADH; PA(i-12:0/i-22:0); PG(i-12:0/i-22:0); PGP(i-12:0/i-22:0); Phosphate; Pyrophosphate; Water

References
PMID 16678169, PMID 21173190, PMID 22409430, PMID 18238778, PMID 16460752, PMID 24549054, PMID 7772607, PMID 14702039, PMID 17974005